EMBL GEMs Anaerococcus prevotii ACS 065 V Col13: Transport, Outer Membrane Porin
Organism: Anaerococcus prevotii ACS 065 V Col13
24 reactions.
The model file names no subsystems; reactions are grouped by the subsystem or pathway that their identifiers have in BiGG, VMH, KEGG or MetaCyc, so a group may be only a fragment of its pathway.

1. N-Acetyl-D-glucosamine transport via diffusion (extracellular to periplasm)
   N-Acetyl-D-glucosamine [extracellular space] <-> N-Acetyl-D-glucosamine [periplasm]

2. Adenine transport via diffusion (extracellular to periplasm)
   Adenine [extracellular space] <-> Adenine [periplasm]

3. L-alanine transport via diffusion (extracellular to periplasm)
   L-Alanine [extracellular space] <-> L-Alanine [periplasm]

4. L-aspartate transport via diffusion (extracellular to periplasm)
   L-Aspartate [extracellular space] <-> L-Aspartate [periplasm]

5. Cadmium (Cd+2) transport via diffusion (extracellular to periplasm)
   Cadmium [extracellular space] <-> Cadmium [periplasm]

6. Chloride (Cl-1) transport via diffusion (extracellular to periplasm)
   Chloride [extracellular space] <-> Chloride [periplasm]

7. L-carnitine transport via diffusion (extracellular to periplasm)
   L-Carnitine [extracellular space] <-> L-Carnitine [periplasm]

8. Formaldehyde transport via diffusion (extracellular to periplasm)
   Formaldehyde [extracellular space] <-> Formaldehyde [periplasm]

9. D-galactose transport via diffusion (extracellular to periplasm)
   D-Galactose [extracellular space] <-> D-Galactose [periplasm]

10. Glucose transport via diffusion (extracellular to periplasm)
   D-Glucose [extracellular space] <-> D-Glucose [periplasm]

11. Glycine transport via diffusion (extracellular to periplasm)
   Glycine [extracellular space] <-> Glycine [periplasm]

12. H2O transport via diffusion (extracellular to periplasm)
   H2O [extracellular space] <-> H2O [periplasm]
   Genes: none (spontaneous)

13. Hypoxanthine transport via diffusion (extracellular to periplasm)
   Hypoxanthine [extracellular space] <-> Hypoxanthine [periplasm]

14. L-alanyl-L-glutamate transport via diffusion (extracellular to periplasm)
   L-alanine-L-glutamate [extracellular space] <-> L-alanine-L-glutamate [periplasm]

15. Magnesium (Mg+2) transport via diffusion (extracellular to periplasm)
   Magnesium [extracellular space] <-> Magnesium [periplasm]

16. Manganese (Mn+2) transport via diffusion (extracellular to periplasm)
   Mn2+ [extracellular space] <-> Mn2+ [periplasm]

17. Ammonia transport via diffusion (extracellular to periplasm)
   Ammonium [extracellular space] <-> Ammonium [periplasm]
   Genes: none (spontaneous)

18. Nitrite transport via diffusion (extracellular to periplasm)
   Nitrite [extracellular space] <-> Nitrite [periplasm]

19. Pyruvate transport via diffusion (extracellular to periplasm)
   Pyruvate [extracellular space] <-> Pyruvate [periplasm]

20. Ribose transport via diffusion (extracellular to periplasm)
   D-Ribose [extracellular space] <-> D-Ribose [periplasm]

21. Sucrose transport transport via diffusion (extracellular to periplasm)
   Sucrose [extracellular space] <-> Sucrose [periplasm]

22. L-threonine transport via diffusion (extracellular to periplasm)
   L-Threonine [extracellular space] <-> L-Threonine [periplasm]

23. Uracil transport via diffusion (extracellular to periplasm)
   Uracil [extracellular space] <-> Uracil [periplasm]

24. Xanthine transport via diffusion (extracellular to periplasm)
   Xanthine [extracellular space] <-> Xanthine [periplasm]